One subsystem of 698954.3 (emmamglass/bacterialvaginosis_interactions), a genome-scale metabolic model of Gardnerella vaginalis 6420B: 3 reactions and 3 genes.
The model file names no subsystems; reactions are grouped by the subsystem or pathway that their identifiers have in BiGG, VMH, KEGG or MetaCyc, so a group may be only a fragment of its pathway.
Gene identifiers with a prefix, such as gva:HMPREF0424_1177, appear to be sequence matches in KEGG and can belong to other species.

reaction | equation | compartment | EC | gene rule | PMID
Dtdp-Glucose 4,6-Dehydratase | dTDPglucose → dTDP-4-oxo-6-deoxy-D-glucose + H2O | cytosol | 4.2.1.46 | gva:HMPREF0424_1177 | -
1D-myo-inositol-3-phosphate lyase (isomerizing) | 6-O-phosphonato-alpha-D-glucopyranose → Inositol 3-phosphate | cytosol | 5.5.1.4 | gva:HMPREF0424_1276 | -
Myo-Inositol-1(Or 4)-Monophosphatase | Inositol 3-phosphate + H2O → Phosphate + L-Inositol | cytosol | 3.1.3.25 | gva:HMPREF0424_0896 | -

Genes: gva:HMPREF0424_1177, gva:HMPREF0424_0896, gva:HMPREF0424_1276

Subsystem: Streptomycin biosynthesis